Reactions with no subsystem in an organism or community that the file does not name (part 17 of 226)
Subsystem of Universal-model-MNXref-all (YunliEricHsieh/IMIC), a genome-scale metabolic model of an organism or community that the file does not name. It holds 64337 reactions.

4015. MNXR120674_c
   H(+) + 5-methoxybenzimidazole + S-adenosyl-L-homocysteine <-> (S)-S-adenosyl-L-methionine + 5-hydroxybenzimidazole  (cytosol)

4016. MNXR119966_c
   decanoyl-CoA + (S)-S-adenosyl-L-methionine <-> S-methyl-5'-thioadenosine + CO2 + 3-aminotridec-2-en-4-one + CoA  (cytosol)

4017. MNXR113074_c
   H(+) + S-methyl-5'-thioadenosine + H2O <-> S-methyl-5'-thioinosine + NH4(+)  (cytosol)

4018. MNXR113082_c
   S-methyl-5-thio-alpha-D-ribose 1-phosphate + hypoxanthine <-> S-methyl-5'-thioinosine + phosphate  (cytosol)

4019. MNXR101977_c
   nicotinamide + H2O <-> nicotinate + NH4(+)  (cytosol)

4020. MNXR101859_c
   2 nicotinate + O2 <-> 2 6-hydroxynicotinate  (cytosol)

4021. MNXR107141_c
   H(+) + NADPH + 6-hydroxynicotinate <-> nicotinate + NADP(+) + H2O  (cytosol)

4022. MNXR106397_c
   nicotinamide + nicotinate-adenine dinucleotide phosphate <-> nicotinate + NADP(+)  (cytosol)

4023. MNXR107144_c
   diphosphate + AMP + N-nicotinoylglycine <-> nicotinate + glycine + ATP  (cytosol)

4024. MNXR107145_c
   2-methyleneglutarate <-> nicotinate  (cytosol)

4025. MNXR109339_c
   CO2 + (S)-anabasine <-> 1-piperideine + nicotinate  (cytosol)

4026. MNXR103138_c
   2 H(+) + NADH + 5-aminopentanoate <-> 1-piperideine + NAD(+) + 2 H2O  (cytosol)

4027. MNXR108324_c
   1-piperideine <-> cadaverine  (cytosol)

4028. MNXR110497_c
   5-aminopentanal + NH4(+) + H2O2 <-> O2 + cadaverine + H2O  (cytosol)

4029. MNXR111963_c
   lupinine <-> cadaverine  (cytosol)

4030. MNXR111966_c
   Lupanine <-> cadaverine  (cytosol)

4031. MNXR116634_c
   a reduced unknown two electron carrier + O2 + cadaverine <-> N-hydroxycadaverine + Acceptor + H2O  (cytosol)

4032. MNXR116635_c
   H(+) + succinyl-CoA + N-hydroxycadaverine <-> N-(3-carboxypropanoyl)-N-hydroxycadaverine + CoA  (cytosol)

4033. MNXR116636_c
   H(+) + diphosphate + AMP + desferrioxamine G + H2O <-> ATP + 3 N-(3-carboxypropanoyl)-N-hydroxycadaverine  (cytosol)

4034. MNXR116639_c
   H(+) + ADP + desferrioxamine G + phosphate + H2O <-> ATP + 3 N-(3-carboxypropanoyl)-N-hydroxycadaverine  (cytosol)

4035. MNXR116640_c
   2 H(+) + diphosphate + desferrioxamine B + AMP + H2O <-> N-hydroxy-N-acetylcadaverine + ATP + 2 N-(3-carboxypropanoyl)-N-hydroxycadaverine  (cytosol)

4036. MNXR116638_c
   H(+) + acetyl-CoA + N-hydroxycadaverine <-> N-hydroxy-N-acetylcadaverine + CoA  (cytosol)

4037. MNXR116651_c
   H(+) + diphosphate + pre-bisucaberin + AMP <-> ATP + 2 N-(3-carboxypropanoyl)-N-hydroxycadaverine  (cytosol)

4038. MNXR175883_c
   O2 + cadaverine <-> N-hydroxycadaverine + H2O  (cytosol)

4039. MNXR106449_c
   2 nitrite + Reduced acceptor <-> 2 nitric oxide + Acceptor + 2 H2O  (cytosol)

4040. MNXR101965_c
   nitrite + Ferrocytochrome <-> nitric oxide + Ferricytochrome c + H2O  (cytosol)

4041. MNXR102003_c
   2 nitric oxide + 2 Rubredoxin reduced <-> 2 Rubredoxin oxidized + nitrous oxide + H2O  (cytosol)

4042. MNXR103444_c
   NADH + 2 Rubredoxin oxidized <-> 2 Rubredoxin reduced + NAD(+)  (cytosol)

4043. MNXR104082_c
   4 Rubredoxin oxidized + 2 H2O <-> 4 Rubredoxin reduced + O2  (cytosol)

4044. MNXR157434_c
   Rubredoxin oxidized + NADPH <-> Rubredoxin reduced + NADP(+)  (cytosol)

4045. MNXR162902_c
   Beta hydroxy dodecanoic acid + Rubredoxin oxidized + sulfaniumyl group <-> Dodecanoyl-[acp] + Rubredoxin reduced + O2  (cytosol)

4046. MNXR155975_c
   (2E)-dodec-2-enoyl-[acp] + NADPH <-> Dodecanoyl-[acp] + NADP(+)  (cytosol)

4047. MNXR155976_c
   Dodecanoyl-[acp] + Malonyl acyl carrier protein <-> Holo[acp] + 3-oxo-myristoyl-[acp] + CO2  (cytosol)

4048. MNXR154182_c
   Acetyl acyl-carrier protein + CoA <-> Holo[acp] + acetyl-CoA  (cytosol)

4049. MNXR154373_c
   Apo[acp] + (R)-4'-phosphopantetheine <-> Holo[acp] + H2O  (cytosol)

4050. MNXR154916_c
   Butyryl acyl carrier protein + Malonyl acyl carrier protein <-> Holo[acp] + 3-oxo-hexanoyl-[acp] + CO2  (cytosol)

4051. MNXR155703_c
   Decanoyl acyl carrier protein + Malonyl acyl carrier protein <-> Holo[acp] + 3-oxo-dodecanoyl-[acp] + CO2  (cytosol)

4052. MNXR158030_c
   Apo[acp] + CoA <-> Holo[acp] + adenosine 3',5'-bisphosphate  (cytosol)

4053. MNXR158236_c
   Holo[acp] + 3-oxo-octanoyl-[acp] + CO2 <-> Malonyl acyl carrier protein + Hexanoyl acyl carrier protein  (cytosol)

4054. MNXR159518_c
   Acetoacetyl-[acp] + Holo[acp] + CO2 <-> Acetyl acyl-carrier protein + Malonyl acyl carrier protein  (cytosol)

4055. MNXR159519_c
   Acyl carrier Protein + malonyl-CoA <-> Malonyl acyl carrier protein + CoA  (cytosol)

4056. MNXR159559_c
   3 Oxohexanoyl acyl carrier protein + Acyl carrier Protein + CO2 <-> Butyryl acyl carrier protein + Malonyl acyl carrier protein  (cytosol)

4057. MNXR154839_c
   But-2-enoyl-[acyl-carrier protein] + NADPH <-> Butyryl acyl carrier protein + NADP(+)  (cytosol)

4058. MNXR154923_c
   NADH + But 2 enoyl acyl carrier protein <-> Butyryl acyl carrier protein + NAD(+)  (cytosol)

4059. MNXR101133_c
   NADH + Lipoyl carrier protein LarG <-> Dihydrolipoyl carrier protein LarG + NAD(+)  (cytosol)

4060. MNXR101326_c
   H(+) + NADH + 1-methyl-4-imidazoleacetic acid <-> 1-methylimidazole-4-acetaldehyde + NAD(+) + H2O  (cytosol)

4061. MNXR101419_c
   2 H(+) + NADH + 2-oxo-3-sulfanylpropanoate <-> 3-mercaptolactic acid + NAD(+)  (cytosol)

4062. MNXR101438_c
   NADH + Mycothiol conjugated aldehyde <-> NAD(+) + Mycothiol conjugated methanol  (cytosol)

4063. MNXR101448_c
   NADH + 2-C-methyl-D-erythritol 2,4-cyclic diphosphate <-> (2E)-4-hydroxy-3-methylbut-2-enyl diphosphate + NAD(+) + H2O  (cytosol)

4064. MNXR101447_c
   2-C-methyl-D-erythritol 2,4-cyclic diphosphate <-> (2E)-4-hydroxy-3-methylbut-2-enyl diphosphate + H2O  (cytosol)

4065. MNXR112205_c
   2-C-methyl-D-erythritol 2,4-cyclic diphosphate + 2 a reduced ferredoxin [iron-sulfur] cluster <-> 2 an oxidized ferredoxin [iron-sulfur] cluster + (2E)-4-hydroxy-3-methylbut-2-enyl diphosphate + H2O  (cytosol)

4066. MNXR112104_c
   a reduced ferredoxin [iron-sulfur] cluster + (R)-glycerate <-> an oxidized ferredoxin [iron-sulfur] cluster + D-glyceraldehyde + H2O  (cytosol)

4067. MNXR112421_c
   a reduced ferredoxin [iron-sulfur] cluster + dTDP-4-dehydro-2,6-dideoxy-alpha-D-glucose <-> an oxidized ferredoxin [iron-sulfur] cluster + dTDP-4-dehydro-2,3,6-trideoxy-alpha-D-hexopyranose + H2O  (cytosol)

4068. MNXR112505_c
   chlorophyllide a + 2 a reduced ferredoxin [iron-sulfur] cluster + ATP + H2O <-> 2 an oxidized ferredoxin [iron-sulfur] cluster + ADP + 3-Vinylbacteriochlorophyllide a + phosphate  (cytosol)

4069. MNXR112510_c
   3-(1-hydroxyethyl)chlorophyllide a + 2 a reduced ferredoxin [iron-sulfur] cluster + ATP + H2O <-> 2 an oxidized ferredoxin [iron-sulfur] cluster + ADP + 3-Hydroxyethylbacteriochlorophyllide a + phosphate  (cytosol)

4070. MNXR112748_c
   acetyl-CoA + an oxidized ferredoxin [iron-sulfur] cluster + Co(I) corrinoid protein + H2O <-> CO2 + a reduced ferredoxin [iron-sulfur] cluster + Methyl-Co(III) corrinoid protein + CoA  (cytosol)

4071. MNXR112908_c
   2 CO2 + 2 a reduced ferredoxin [iron-sulfur] cluster <-> 2 an oxidized ferredoxin [iron-sulfur] cluster + oxalate  (cytosol)

4072. MNXR112912_c
   2 a reduced ferredoxin [iron-sulfur] cluster + biliverdin IXalpha <-> 2 an oxidized ferredoxin [iron-sulfur] cluster + (3Z)-Phycoerythrobilin  (cytosol)

4073. MNXR112928_c
   NADH + 2 a reduced ferredoxin [iron-sulfur] cluster <-> 2 H2 + 2 an oxidized ferredoxin [iron-sulfur] cluster + NAD(+)  (cytosol)

4074. MNXR101899_c
   H(+) + NADH <-> H2 + NAD(+)  (cytosol)

4075. MNXR103149_c
   phosphonate + H2O <-> H2 + phosphate  (cytosol)

4076. MNXR104954_c
   thiosulfate + H2 <-> 2 H(+) + hydrogen sulfide + sulfite  (cytosol)

4077. MNXR104382_c
   L-homocysteine + succinate <-> hydrogen sulfide + O-succinyl-L-homoserine  (cytosol)

4078. MNXR104457_c
   4 H(+) + 3 NADH + sulfite <-> hydrogen sulfide + 3 NAD(+) + 3 H2O  (cytosol)

4079. MNXR104650_c
   hydrogen sulfide + 3 NADP(+) + 3 H2O <-> 4 H(+) + sulfite + 3 NADPH  (cytosol)

4080. MNXR104355_c
   sulfite + L-cysteine <-> S-sulfo-L-cysteine  (cytosol)

4081. MNXR113751_c
   glutaredoxin disulfide + sulfite + L-cysteine <-> glutaredoxin + S-sulfo-L-cysteine  (cytosol)

4082. MNXR149306_c
   arsenite(3-) + glutaredoxin disulfide <-> arsenate + glutaredoxin  (cytosol)

4083. MNXR109808_c
   arsenite(3-) + Acceptor <-> Reduced acceptor + arsenate  (cytosol)

4084. MNXR106451_c
   Reduced acceptor + NADP(+) <-> NADPH + Acceptor  (cytosol)

4085. MNXR106453_c
   Reduced acceptor + hydroxylamine <-> NH4(+) + Acceptor + H2O  (cytosol)

4086. MNXR102067_c
   nitrite + 6 Periplasmic cytochromes c type - reduced <-> 6 Periplasmic cytochromes c type oxidized + NH4(+) + 2 H2O  (cytosol)

4087. MNXR102413_c
   4-hydroxybenzyl alcohol + 2 Periplasmic cytochromes c type - reduced <-> 2 Periplasmic cytochromes c type oxidized + 4-methylphenol + H2O  (cytosol)

4088. MNXR104654_c
   hydrogen sulfide + 6 Periplasmic cytochromes c type oxidized + 3 H2O <-> 6 Periplasmic cytochromes c type - reduced + sulfite  (cytosol)

4089. MNXR104649_c
   sulfate + H2O2 <-> sulfite + O2 + H2O  (cytosol)

4090. MNXR104730_c
   H(+) + CO2 + aminoacetaldehyde + succinate + sulfite <-> 2-oxoglutarate + taurine + O2  (cytosol)

4091. MNXR105019_c
   UDP-2-acetamido-2-deoxy-alpha-D-ribo-hexopyranos-3-ulose + L-glutamate <-> UDP-2-N-acetylglucose-2,3-diamine + 2-oxoglutarate  (cytosol)

4092. MNXR105029_c
   UDP-2-N-acetylglucose-2,3-diamine + (3R)-3-Hydroxytetradecanoyl-[acyl-carrier protein] <-> UDP-3-N-(3-hydroxytetradecanoyl)-2-N-acetylglucosediamine + sulfaniumyl group  (cytosol)

4093. MNXR101089_c
   Octanoate (protein bound) + sulfaniumyl group <-> Octanoyl-ACP (n-C8:0ACP)  (cytosol)

4094. MNXR160145_c
   Lipoyl-[acp] + 2 5'-deoxyadenosine + 2 L-alanine + 2 an oxidized ferredoxin [iron-sulfur] cluster + 2 L-methionine <-> 2 (S)-S-adenosyl-L-methionine + 2 a reduced ferredoxin [iron-sulfur] cluster + 2 L-cysteine + Octanoyl-ACP (n-C8:0ACP)  (cytosol)

4095. MNXR120673_c
   (S)-S-adenosyl-L-methionine + 5-amino-1-(5-phospho-beta-D-ribosyl)imidazole + a reduced unknown two electron carrier <-> 5'-deoxyadenosine + 5-hydroxybenzimidazole + formate + NH4(+) + L-methionine + Acceptor + phosphate  (cytosol)

4096. MNXR120737_c
   2 (S)-S-adenosyl-L-methionine + N-acetyldemethylphosphinothricyl-L-alanyl-L-leucine + a reduced unknown two electron carrier <-> S-adenosyl-L-homocysteine + 5'-deoxyadenosine + N-acetylphosphinothricyl-L-alanyl-L-leucine + L-methionine + Acceptor  (cytosol)

4097. MNXR120675_c
   5-methoxybenzimidazole + (S)-S-adenosyl-L-methionine <-> H(+) + 5-methoxy-6-methylbenzimidazole + S-adenosyl-L-homocysteine  (cytosol)

4098. MNXR120676_c
   5-methoxy-6-methylbenzimidazole <-> 5,6-dimethylbenzimidazole  (cytosol)

4099. MNXR122473_c
   dialuric acid + 5,6-dimethylbenzimidazole + D-erythrose 4-phosphate <-> FMNH2 + O2  (cytosol)

4100. MNXR116225_c
   H(+) + 4-oxahomoadamantan-5-one + FMN + H2O <-> adamantanone + FMNH2 + O2  (cytosol)

4101. MNXR116223_c
   adamantanone + 2 a reduced putidaredoxin [iron-sulfur] cluster + O2 <-> idramantone + 2 an oxidized putidaredoxin [iron-sulfur] cluster + H2O  (cytosol)

4102. MNXR175703_c
   H(+) + NADH + adamantanone + O2 <-> idramantone + NAD(+) + H2O  (cytosol)

4103. MNXR175704_c
   H(+) + NADH + idramantone + O2 <-> NAD(+) + 1-hydroxy-4-oxahomoadamantan-5-one + H2O  (cytosol)

4104. MNXR101667_c
   NADH + propanoyl-CoA + CO2 <-> (S)-methylmalonate semialdehyde + CoA + NAD(+)  (cytosol)

4105. MNXR108132_c
   H(+) + NADH + (R)-methylmalonyl-CoA <-> (S)-methylmalonate semialdehyde + CoA + NAD(+)  (cytosol)

4106. MNXR108490_c
   (S)-methylmalonate semialdehyde + O2 + H2O <-> H(+) + methylmalonate + H2O2  (cytosol)

4107. MNXR105358_c
   2 H(+) + NADH + methylmalonate <-> 2-methyl-3-oxopropanoate + NAD(+) + H2O  (cytosol)

4108. MNXR101668_c
   H(+) + NADH + (R)-methylmalonyl-CoA <-> 2-methyl-3-oxopropanoate + CoA + NAD(+)  (cytosol)

4109. MNXR105346_c
   (R)-3-amino-2-methylpropanoate + 2-oxoglutarate <-> 2-methyl-3-oxopropanoate + L-glutamate  (cytosol)

4110. MNXR105359_c
   H(+) + methylmalonate + H2O2 <-> 2-methyl-3-oxopropanoate + O2 + H2O  (cytosol)

4111. MNXR107287_c
   L-alanine + 2-methyl-3-oxopropanoate <-> (R)-3-amino-2-methylpropanoate + pyruvate  (cytosol)

4112. MNXR109033_c
   H(+) + (R)-3-Ureidoisobutyrate + H2O <-> CO2 + (R)-3-amino-2-methylpropanoate + NH4(+)  (cytosol)

4113. MNXR115181_c
   (S)-methylmalonate semialdehyde + L-alanine <-> (R)-3-amino-2-methylpropanoate + pyruvate  (cytosol)

4114. MNXR105309_c
   2-oxoglutaramate + L-alanine <-> pyruvate + L-glutamine  (cytosol)

4115. MNXR106336_c
   (R)-4-hydroxy-4-methyl-2-oxoglutarate <-> 2 pyruvate  (cytosol)

4116. MNXR106430_c
   2 H(+) + NADH + pyruvate <-> methylglyoxal + NAD(+) + H2O  (cytosol)

4117. MNXR101551_c
   methylglyoxal + phosphate <-> dihydroxyacetone phosphate  (cytosol)

4118. MNXR103400_c
   H(+) + quinolinate + phosphate + 2 H2O <-> iminosuccinate + dihydroxyacetone phosphate  (cytosol)

4119. MNXR134813_c
   FADH2 + iminosuccinate <-> H(+) + FAD + L-aspartate  (cytosol)

4120. MNXR106494_c
   L-aspartate + glyoxylate <-> glycine + oxaloacetate  (cytosol)

4121. MNXR104833_c
   L-threonine <-> glycine + acetaldehyde  (cytosol)

4122. MNXR104834_c
   L-allo-threonine <-> glycine + acetaldehyde  (cytosol)

4123. MNXR106493_c
   H(+) + NADH + pyruvate + glycine <-> N-(carboxymethyl)-D-alanine + NAD(+) + H2O  (cytosol)

4124. MNXR101805_c
   2 H(+) + NADH + 4-acetamidobutanoate <-> 4-acetamidobutanal + NAD(+) + H2O  (cytosol)

4125. MNXR112522_c
   4-acetamidobutanal + propane-1,3-diamine + H2O2 <-> N(8)-acetylspermidine + O2 + H2O  (cytosol)

4126. MNXR110974_c
   spermidine + acetate <-> N(8)-acetylspermidine + H2O  (cytosol)

4127. MNXR188858_c
   acetyl-CoA + spermidine <-> H(+) + N(8)-acetylspermidine + CoA  (cytosol)

4128. MNXR95900_c
   N-acetylputrescine + O2 + H2O <-> 4-acetamidobutanal + NH4(+) + H2O2  (cytosol)

4129. MNXR102070_c
   (indol-3-yl)acetonitrile + 2 H2O <-> (indol-3-yl)acetate + NH4(+)  (cytosol)

4130. MNXR107663_c
   H(+) + (indol-3-yl)acetate + H2O2 <-> indole-3-acetaldehyde + O2 + H2O  (cytosol)

4131. MNXR100837_c
   CO2 + indole-3-acetaldehyde <-> H(+) + indole-3-pyruvate  (cytosol)

4132. MNXR113546_c
   L-alanine + indole-3-pyruvate <-> pyruvate + L-tryptophan  (cytosol)

4133. MNXR106432_c
   acetyl-CoA + CO2 + NADPH <-> pyruvate + NADP(+) + CoA  (cytosol)

4134. MNXR106433_c
   acetyl-CoA + CO2 + H2O2 <-> H(+) + pyruvate + CoA + O2  (cytosol)

4135. MNXR106434_c
   CO2 + pyruvate + 2 NH4(+) <-> H(+) + O-carbamoyl-L-serine + H2O  (cytosol)

4136. MNXR119462_c
   CO2 + NH4(+) + 2-aminoprop-2-enoate <-> H(+) + O-carbamoyl-L-serine  (cytosol)

4137. MNXR106435_c
   CO2 + pyruvate <-> H(+) + acetylenedicarboxylate + H2O  (cytosol)

4138. MNXR139258_c
   enol-oxaloacetate <-> acetylenedicarboxylate + H2O  (cytosol)

4139. MNXR106437_c
   acetyl-CoA + pyruvate <-> (3S)-citramalyl-CoA  (cytosol)

4140. MNXR101512_c
   2-methylfumaryl-CoA + H2O <-> (3S)-citramalyl-CoA  (cytosol)

4141. MNXR107541_c
   itaconyl-CoA + H2O <-> (3S)-citramalyl-CoA  (cytosol)

4142. MNXR107851_c
   acetyl-CoA + (3S)-citramalate <-> (3S)-citramalyl-CoA + acetate  (cytosol)

4143. MNXR107988_c
   succinyl-CoA + (3S)-citramalate <-> (3S)-citramalyl-CoA + succinate  (cytosol)

4144. MNXR112715_c
   3-methylfumaryl-CoA + H2O <-> (3S)-citramalyl-CoA  (cytosol)

4145. MNXR104384_c
   H(+) + 2-oxobutanoate + succinate + NH4(+) <-> O-succinyl-L-homoserine + H2O  (cytosol)

4146. MNXR104634_c
   H(+) + succinate + L-selenocystathionine <-> L-selenocysteine + O-succinyl-L-homoserine  (cytosol)

4147. MNXR104312_c
   H(+) + L-alanine + pyridoxal 5'-phosphate + hydrogenselenide <-> pyridoxine 5'-phosphate + L-selenocysteine  (cytosol)

4148. MNXR109875_c
   3-amino-2-oxopropyl phosphate + 1-deoxy-D-xylulose 5-phosphate <-> H(+) + pyridoxine 5'-phosphate + phosphate + 2 H2O  (cytosol)

4149. MNXR160212_c
   3-Amino-2-oxopropyl phosphate + 1-deoxy-D-xylulose 5-phosphate + NAD(+) <-> NADH + CO2 + pyridoxine 5'-phosphate + phosphate + 2 H2O  (cytosol)

4150. MNXR160475_c
   3-Amino-2-oxopropyl phosphate + 1-deoxy-D-xylulose 5-phosphate <-> pyridoxine 5'-phosphate + phosphate + 2 H2O  (cytosol)

4151. MNXR160478_c
   3-Amino-2-oxopropyl phosphate + 1-deoxy-D-xylulose 5-phosphate <-> pyridoxine 5'-phosphate + phosphate + 2 H2O  (cytosol)

4152. MNXR165142_c
   pyridoxal 5'-phosphate + a reduced unknown two electron carrier <-> pyridoxine 5'-phosphate + Acceptor  (cytosol)

4153. MNXR106457_c
   Reduced acceptor + 3 sulfite <-> trithionate + Acceptor + 3 H2O  (cytosol)

4154. MNXR107237_c
   H(+) + thiosulfate + sulfate <-> trithionate + H2O  (cytosol)

4155. MNXR115968_c
   trithionate + Acceptor + 3 H2O <-> a reduced unknown two electron carrier + 3 sulfite  (cytosol)

4156. MNXR114942_c
   phylloquinone + a reduced unknown two electron carrier + O2 <-> 2,3-epoxyphylloquinone + Acceptor + H2O  (cytosol)

4157. MNXR108217_c
   Reduced acceptor + phylloquinone + O2 <-> 2,3-epoxyphylloquinone + Acceptor + H2O  (cytosol)

4158. MNXR108218_c
   (4R,5R)-1,2-dithiane-4,5-diol + phylloquinone + H2O <-> 2,3-epoxyphylloquinone + L-1,4-dithiothreitol  (cytosol)

4159. MNXR108219_c
   (4R,5R)-1,2-dithiane-4,5-diol + 3-hydroxy-2-methyl-3-phytyl-2,3-dihydro-1,4-naphthoquinone <-> 2,3-epoxyphylloquinone + L-1,4-dithiothreitol  (cytosol)

4160. MNXR109351_c
   phylloquinol + CO2 + O2 + Gla protein precursor <-> 2,3-epoxyphylloquinone + Gla protein + H2O  (cytosol)

4161. MNXR109868_c
   (4R,5R)-1,2-dithiane-4,5-diol + 2-Hydroxy-vitamin K <-> 2,3-epoxyphylloquinone + L-1,4-dithiothreitol  (cytosol)

4162. MNXR114904_c
   phylloquinone + a protein with a disulfide bond + H2O <-> 2,3-epoxyphylloquinone + a protein with reduced L-cysteine residues  (cytosol)

4163. MNXR116461_c
   phylloquinol + CO2 + L-glutamic acid residue + O2 <-> 2,3-epoxyphylloquinone + gamma-carboxy-L-glutamate residue + H2O  (cytosol)

4164. MNXR135249_c
   (4R,5R)-1,2-dithiane-4,5-diol + Vitamin K + H2O <-> 2,3-epoxyphylloquinone + L-1,4-dithiothreitol  (cytosol)

4165. MNXR135397_c
   2,3-epoxyphylloquinone + Gla protein <-> Reduced Vitamin K + Gla protein precursor  (cytosol)

4166. MNXR108322_c
   NADH + Vitamin K <-> NAD(+) + Reduced Vitamin K  (cytosol)

4167. MNXR101871_c
   H(+) + NADH + menaquinone-7 <-> menaquinol-7 + NAD(+)  (cytosol)

4168. MNXR116743_c
   menaquinol-7 + Acceptor <-> menaquinone-7 + a reduced unknown two electron carrier  (cytosol)

4169. MNXR135017_c
   menaquinone-7 + sn-glycerol 3-phosphate <-> dihydroxyacetone phosphate + menaquinone-2  (cytosol)

4170. MNXR106790_c
   L-erythrulose 1-phosphate <-> formaldehyde + dihydroxyacetone phosphate  (cytosol)

4171. MNXR103159_c
   methanol + H2O2 <-> formaldehyde + 2 H2O  (cytosol)

4172. MNXR103616_c
   H(+) + 6-Hydroxytetrahydro-beta-carboline + H2O <-> serotonin + formaldehyde  (cytosol)

4173. MNXR104534_c
   H(+) + formyl-5-hydroxykynurenamine <-> serotonin + O2  (cytosol)

4174. MNXR122435_c
   serotonin + an oxidized flavin + H2O <-> a reduced flavin + O2 + tryptamine  (cytosol)

4175. MNXR113076_c
   NADH + an oxidized flavin <-> a reduced flavin + NAD(+)  (cytosol)

4176. MNXR114920_c
   leachianone G + an oxidized flavin + H2O <-> a reduced flavin + sophoraflavanone B + O2  (cytosol)

4177. MNXR114921_c
   CO2 + 2 an oxidized flavin + (1E,2S)-2-methylbutanal oxime + 3 H2O <-> 2 a reduced flavin + L-isoleucine + 2 O2  (cytosol)

4178. MNXR114922_c
   CO2 + (E)-2-methylpropanal oxime + 2 an oxidized flavin + 3 H2O <-> L-valine + 2 a reduced flavin + 2 O2  (cytosol)

4179. MNXR106990_c
   CO2 + 2-methylpropan-1-amine <-> H(+) + L-valine  (cytosol)

4180. MNXR112178_c
   CO2 + (E)-2-methylpropanal oxime + 2 [Oxidized NADPH---hemoprotein reductase] + 3 H2O <-> L-valine + 2 [Reduced NADPH---hemoprotein reductase] + 2 O2  (cytosol)

4181. MNXR113416_c
   L-valine + [Reduced NADPH---hemoprotein reductase] + O2 <-> N-hydroxy-L-valine + [Oxidized NADPH---hemoprotein reductase] + H2O  (cytosol)

4182. MNXR113417_c
   N,N-dihydroxy-L-valine + [Oxidized NADPH---hemoprotein reductase] + H2O <-> N-hydroxy-L-valine + [Reduced NADPH---hemoprotein reductase] + O2  (cytosol)

4183. MNXR121776_c
   L-valine + a reduced flavin + O2 <-> N-hydroxy-L-valine + an oxidized flavin + H2O  (cytosol)

4184. MNXR121777_c
   N,N-dihydroxy-L-valine + an oxidized flavin + H2O <-> N-hydroxy-L-valine + a reduced flavin + O2  (cytosol)

4185. MNXR176871_c
   L-valine + O2 + NADPH <-> N-hydroxy-L-valine + NADP(+) + H2O  (cytosol)

4186. MNXR176872_c
   H(+) + N-hydroxy-L-valine + O2 + NADPH <-> N,N-dihydroxy-L-valine + NADP(+) + H2O  (cytosol)

4187. MNXR113418_c
   CO2 + (E)-2-methylpropanal oxime + H2O <-> H(+) + N,N-dihydroxy-L-valine  (cytosol)

4188. MNXR186388_c
   N,N-dihydroxy-L-valine + Flavin + H2O <-> N-hydroxy-L-valine + Reduced flavin + O2  (cytosol)

4189. MNXR186440_c
   L-valine + Reduced flavin + O2 <-> N-hydroxy-L-valine + Flavin + H2O  (cytosol)

4190. MNXR183538_c
   Reduced flavin + 20-hydroxyecdysone + O2 <-> Flavin + 20,26-dihydroxyecdysone + H2O  (cytosol)

4191. MNXR183540_c
   2 Reduced flavin + 2 O2 + isopimara-7,15-dienol <-> 2 Flavin + isopimarate + 3 H2O  (cytosol)

4192. MNXR183541_c
   3-dehydro-6-hydroxyteasterone + Reduced flavin + O2 <-> Flavin + 3-dehydroteasterone + 2 H2O  (cytosol)

4193. MNXR183546_c
   Reduced flavin + O2 + N-hydroxy-L-tetrahomomethionine <-> Flavin + N,N-dihydroxy-L-tetrahomomethionine + H2O  (cytosol)

4194. MNXR183547_c
   Reduced flavin + O2 + 25-hydroxycholesterol <-> Flavin + 7alpha,25-dihydroxycholesterol + H2O  (cytosol)

4195. MNXR183556_c
   2 (R)-N-methylcoclaurine + Reduced flavin + O2 <-> Flavin + guattegaumerine + 2 H2O  (cytosol)

4196. MNXR183557_c
   (5Z,8Z,11Z,14Z)-eicosatetraenoate + Reduced flavin + O2 <-> 8,9-epoxy-(5Z,11Z,14Z)-eicosatrienoate + Flavin + H2O  (cytosol)

4197. MNXR103864_c
   2 H(+) + FADH2 + (5Z,8Z,11Z,14Z)-eicosatetraenoate + O2 <-> FAD + 8,9-epoxy-(5Z,11Z,14Z)-eicosatrienoate + H2O  (cytosol)

4198. MNXR110761_c
   H(+) + (5Z,8Z,11Z,14Z)-eicosatetraenoate + O2 + NADPH <-> NADP(+) + 8,9-epoxy-(5Z,11Z,14Z)-eicosatrienoate + H2O  (cytosol)

4199. MNXR102280_c
   4-hydroxydebrisoquin + NADP(+) + H2O <-> H(+) + debrisoquin + O2 + NADPH  (cytosol)

4200. MNXR134160_c
   4-hydroxydebrisoquin + Oxidized flavoprotein + H2O <-> debrisoquin + Reduced flavoprotein + O2  (cytosol)

4201. MNXR129348_c
   compound 0044599 + propan-2-ol + Oxidized flavoprotein + H2O <-> 5-methoxy-N,N-diisopropyltryptamine + Reduced flavoprotein + O2  (cytosol)

4202. MNXR129370_c
   6-Hydroxy-5-methoxy-N,N-diisopropyltryptamine + Oxidized flavoprotein + H2O <-> 5-methoxy-N,N-diisopropyltryptamine + Reduced flavoprotein + O2  (cytosol)

4203. MNXR134151_c
   5-Hydroxy-N,N-diisopropyltryptamine + Oxidized flavoprotein + methanol + H2O <-> 5-methoxy-N,N-diisopropyltryptamine + Reduced flavoprotein + O2  (cytosol)

4204. MNXR129493_c
   1-(3-(trifluoromethyl)phenyl)piperazine + Reduced flavoprotein + O2 <-> Hydroxy-TFMPP + Oxidized flavoprotein + H2O  (cytosol)

4205. MNXR134159_c
   (+)-4-Hydroxybunitrolol + Oxidized flavoprotein + H2O <-> (+)-Bunitrolol + Reduced flavoprotein + O2  (cytosol)

4206. MNXR134162_c
   (-)-4-Hydroxybunitrolol + Oxidized flavoprotein + H2O <-> (-)-Bunitrolol + Reduced flavoprotein + O2  (cytosol)

4207. MNXR148281_c
   melatonin + Reduced flavoprotein + O2 <-> Oxidized flavoprotein + 6-hydroxymelatonin + H2O  (cytosol)

4208. MNXR103669_c
   melatonin + H2O <-> 6-hydroxymelatonin  (cytosol)

4209. MNXR116672_c
   melatonin + a reduced flavin + O2 <-> an oxidized flavin + 6-hydroxymelatonin + H2O  (cytosol)

4210. MNXR114925_c
   4-hydroxyphenylacetonitrile + a reduced flavin + O2 <-> an oxidized flavin + (S)-4-hydroxymandelonitrile + H2O  (cytosol)

4211. MNXR114929_c
   (E)-4-hydroxyphenylacetaldehyde oxime + a reduced flavin + O2 <-> an oxidized flavin + (S)-4-hydroxymandelonitrile + 2 H2O  (cytosol)

4212. MNXR114933_c
   a reduced flavin + 10-deoxysarpagine + O2 <-> an oxidized flavin + sarpagine + H2O  (cytosol)

4213. MNXR114935_c
   6beta-hydroxylithocholate + an oxidized flavin + H2O <-> a reduced flavin + O2 + lithocholate  (cytosol)

4214. MNXR114936_c
   a reduced flavin + 5beta-cholestane-3alpha,7alpha-diol + O2 <-> an oxidized flavin + 5beta-cholestane-3alpha,7alpha,12alpha-triol + H2O  (cytosol)

4215. MNXR114937_c
   (24S)-hydroxycholesterol + an oxidized flavin + H2O <-> cholesterol + a reduced flavin + O2  (cytosol)

4216. MNXR101020_c
   Cholesterol ester (from FULLR2) + Lysophosphatidylcholine (homo sapiens) <-> cholesterol + phosphatidylcholine(1+)  (cytosol)

4217. MNXR101021_c
   cholesterol + Phosphatidylcholine <-> Cholesterol ester + Lysophosphatidylcholine  (cytosol)

4218. MNXR138169_c
   Rtotalcoa c + cholesterol <-> CoA + Cholesterol ester  (cytosol)

4219. MNXR147320_c
   cholesterol + Rtotal c <-> Cholesterol ester + H2O  (cytosol)

4220. MNXR101237_c
   Fatty acid 11-cis-retinol + Lysophosphatidylcholine <-> 11-cis-retinol + Phosphatidylcholine  (cytosol)

4221. MNXR101236_c
   Lysophosphatidylcholine (homo sapiens) + Fatty acid 11-cis-retinol <-> 11-cis-retinol + phosphatidylcholine(1+)  (cytosol)

4222. MNXR103994_c
   11-cis-retinol + acetate <-> All-trans-Retinyl acetate + H2O  (cytosol)

4223. MNXR104006_c
   all-trans-retinol + acetyl-CoA <-> CoA + All-trans-Retinyl acetate  (cytosol)

4224. MNXR104002_c
   all-trans-retinol <-> 11-cis-retinol  (cytosol)

4225. MNXR104011_c
   H(+) + hexadecanoate + 11-cis-retinol <-> All-trans-Retinyl palmitate + H2O  (cytosol)

4226. MNXR195414_c
   all-trans-retinol + hexadecanoyl-CoA <-> All-trans-Retinyl palmitate + CoA  (cytosol)

4227. MNXR111925_c
   11-cis-retinol + NADP(+) <-> H(+) + 11-cis-retinal + NADPH  (cytosol)

4228. MNXR103567_c
   4-OH-9-cis-retinal + NADP(+) + H2O <-> H(+) + 11-cis-retinal + O2 + NADPH  (cytosol)

4229. MNXR117631_c
   a retinal-binding protein + 11-cis-retinal <-> an 11-cis-retinal-[retinal-binding protein]  (cytosol)

4230. MNXR117627_c
   NADH + an 11-cis-retinal-[retinal-binding protein] <-> NAD(+) + an 11-cis-retinol-[retinal-binding protein]  (cytosol)

4231. MNXR101872_c
   H(+) + NADH + ubiquinone-8 <-> ubiquinol-8 + NAD(+)  (cytosol)

4232. MNXR101879_c
   H(+) + NADH + H2O2 <-> NAD(+) + 2 H2O  (cytosol)

4233. MNXR102010_c
   H(+) + NADH + O2 <-> H2O2 + NAD(+)  (cytosol)

4234. MNXR102068_c
   4 H(+) + 3 NADH + nitrite <-> ammonium hydroxide + 3 NAD(+) + H2O  (cytosol)

4235. MNXR175603_c
   nitrite + 3 NAD(P)H <-> 3 NAD(P)+ + ammonium hydroxide + H2O  (cytosol)

4236. MNXR115228_c
   NAD(P)+ + (2R,4S)-2, 4-diaminopentanoate + H2O <-> NAD(P)H + NH4(+) + (2R)-2-amino-4-oxopentanoate  (cytosol)

4237. MNXR115231_c
   NAD(P)+ + 3-dehydro-L-gulonate <-> NAD(P)H + 2,3-dioxo-L-gulonate  (cytosol)

4238. MNXR115591_c
   CO2 + NAD(P)+ + 4-aminophenol + H2O <-> NAD(P)H + 4-aminobenzoate + O2  (cytosol)

4239. MNXR115649_c
   NAD(P)+ + 6-phospho-D-gluconate <-> CO2 + D-ribulose 5-phosphate + NAD(P)H  (cytosol)

4240. MNXR104083_c
   D-ribulose 5-phosphate <-> D-xylulose 5-phosphate  (cytosol)

4241. MNXR103434_c
   D-xylulose 5-phosphate <-> L-ribulose 5-phosphate  (cytosol)

4242. MNXR105224_c
   L-xylulose 5-phosphate <-> L-ribulose 5-phosphate  (cytosol)

4243. MNXR146241_c
   ATP + L-Ribulose <-> ADP + L-ribulose 5-phosphate  (cytosol)

4244. MNXR146242_c
   H(+) + ADP + L-ribulose 5-phosphate <-> ATP + L-Ribulose  (cytosol)

4245. MNXR147407_c
   L-arabinose <-> L-Ribulose  (cytosol)

4246. MNXR147662_c
   H(+) + NADH + L-Ribulose <-> L-arabinitol + NAD(+)  (cytosol)

4247. MNXR107157_c
   H(+) + NADH + L-arabinose <-> L-arabinitol + NAD(+)  (cytosol)

4248. MNXR107158_c
   H(+) + L-arabinose + NADPH <-> NADP(+) + L-arabinitol  (cytosol)

4249. MNXR102281_c
   4-nitrocatechol + NADP(+) + H2O <-> H(+) + 4-nitrophenol + O2 + NADPH  (cytosol)

4250. MNXR105353_c
   H(+) + 4-nitrophenol + phosphate <-> 4-nitrophenyl phosphate + H2O  (cytosol)

4251. MNXR123110_c
   bis-4-nitrophenyl phosphate + H2O <-> 3 H(+) + 4-nitrophenyl phosphate + 4-nitrophenol  (cytosol)

4252. MNXR129429_c
   2 H(+) + 4-nitrophenyl phosphate + choline <-> p-nitrophenylphosphocholine + H2O  (cytosol)

4253. MNXR194875_c
   3 H(+) + phosphocholine + 4-nitrophenol <-> p-nitrophenylphosphocholine + H2O  (cytosol)

4254. MNXR107895_c
   H(+) + NADH + 4-nitrophenol + O2 <-> 4-nitrocatechol + NAD(+) + H2O  (cytosol)

4255. MNXR109438_c
   nitrite + benzene-1,2,4-triol + H2O <-> 4-nitrocatechol + O2  (cytosol)

4256. MNXR117262_c
   nitrite + 2-hydroxy-1,4-benzoquinone + NAD(P)+ + H2O <-> NAD(P)H + 4-nitrocatechol + O2  (cytosol)

4257. MNXR115650_c
   NAD(P)+ + 9H-fluoren-9-ol <-> NAD(P)H + 9H-fluoren-9-one  (cytosol)

4258. MNXR115681_c
   NAD(P)+ + an alcohol <-> NAD(P)H + an aldehyde  (cytosol)

4259. MNXR115683_c
   NAD(P)+ + an aldehyde + H2O <-> NAD(P)H + a carboxylate  (cytosol)

4260. MNXR115684_c
   ethylene glycol + NAD(P)+ <-> NAD(P)H + a 2-hydroxycarbonyl compound  (cytosol)

4261. MNXR115696_c
   NAD(P)+ + 1,2-dihydrosantonin <-> NAD(P)H + alpha-santonin  (cytosol)

4262. MNXR115703_c
   anthraniloyl-CoA + 2 NAD(P)H + O2 <-> 2 NAD(P)+ + 2-amino-5-oxocyclohex-1-enecarbonyl-CoA + H2O  (cytosol)

4263. MNXR115737_c
   NAD(P)+ + bilirubin IXalpha <-> NAD(P)H + biliverdin IXalpha  (cytosol)

4264. MNXR115741_c
   butanal + NAD(P)+ + CoA <-> butanoyl-CoA + NAD(P)H  (cytosol)

4265. MNXR110414_c
   butanoyl-CoA + 7 malonyl-CoA + Acyl-carrier protein <-> 7 CO2 + 3,5,7,9,11,13,15-Heptaoxo-octadecanoyl-[acp] + 7 CoA  (cytosol)

4266. MNXR135507_c
   butanoyl-CoA + 7 malonyl-CoA <-> 7 CO2 + 3,5,7,9,11,13,15-Heptaoxo-octadecanoyl-[acp] + 7 CoA  (cytosol)

4267. MNXR135510_c
   NADH + 3,5,7,9,11,13,15-Heptaoxo-octadecanoyl-[acp] <-> 3,5,7,11,13,15-Heptaoxo-9-hydroxy-octadecanoyl-[acp] + NAD(+)  (cytosol)

4268. MNXR102204_c
   3 H(+) + NADH + 3-(all-trans-octaprenyl)benzene-1,2-diol + 2 ADP + 2 phosphate <-> 2-all-trans-octaprenylphenol + 2 ATP + NAD(+) + 3 H2O  (cytosol)

4269. MNXR102201_c
   CO2 + 2-all-trans-octaprenylphenol <-> H(+) + 4-hydroxy-3-all-trans-octaprenylbenzoate  (cytosol)

4270. MNXR122738_c
   H(+) + 4-hydroxy-3-all-trans-octaprenylbenzoate + O2 + NADPH <-> NADP(+) + 3,4-dihydroxy-5-all-trans-octaprenylbenzoate + H2O  (cytosol)

4271. MNXR102282_c
   naphthalene 1,2-oxide + NADP(+) + H2O <-> H(+) + naphthalene + O2 + NADPH  (cytosol)

4272. MNXR107858_c
   H(+) + NADH + naphthalene + O2 <-> (1R,2S)-1,2-dihydronaphthalene-1,2-diol + NAD(+)  (cytosol)

4273. MNXR108667_c
   H(+) + NADH + naphthalene-1,2-diol <-> (1R,2S)-1,2-dihydronaphthalene-1,2-diol + NAD(+)  (cytosol)

4274. MNXR173505_c
   (1R,2S)-1,2-dihydronaphthalene-1,2-diol <-> (1R,2S)-naphthalene 1,2-oxide + H2O  (cytosol)

4275. MNXR110713_c
   H(+) + naphthalene + O2 + NADPH <-> (1R,2S)-naphthalene 1,2-oxide + NADP(+) + H2O  (cytosol)

4276. MNXR110715_c
   (1R)-Hydroxy-(2R)-glutathionyl-1,2-dihydronaphthalene <-> H(+) + (1R,2S)-naphthalene 1,2-oxide + glutathione  (cytosol)

4277. MNXR110722_c
   (1R,2S)-naphthalene 1,2-oxide <-> 1-naphthol  (cytosol)

4278. MNXR110723_c
   (1S,2R)-naphthalene 1,2-oxide <-> 1-naphthol  (cytosol)

4279. MNXR110730_c
   1-naphthol <-> naphthalene-1,4-diol  (cytosol)

4280. MNXR110731_c
   1,4-naphthoquinone <-> naphthalene-1,4-diol  (cytosol)

4281. MNXR129992_c
   2 NADP(+) + naphthalene-1,4-diol <-> 1,4-naphthoquinone + 2 NADPH  (cytosol)

4282. MNXR122641_c
   CO2 + a reduced unknown two electron carrier + 1,4-naphthoquinone <-> 1,4-dihydroxy-2-naphthoate + Acceptor  (cytosol)

4283. MNXR110597_c
   diphosphate + CO2 + demethylphylloquinone <-> 1,4-dihydroxy-2-naphthoate + phytyl diphosphate  (cytosol)

4284. MNXR114073_c
   2 H(+) + diphosphate + CO2 + Demethylmenaquinol <-> 1,4-dihydroxy-2-naphthoate + all-trans-polyprenyl diphosphate  (cytosol)

4285. MNXR120630_c
   1,4-dioxo-2-naphthoate + a reduced unknown two electron carrier <-> 1,4-dihydroxy-2-naphthoate + Acceptor  (cytosol)

4286. MNXR122646_c
   1,4-dihydroxy-2-naphthoate <-> lawsone  (cytosol)

4287. MNXR129909_c
   2-Hydroxy-hydronaphthoquinone + 2 NADP(+) <-> lawsone + 2 NADPH  (cytosol)

4288. MNXR130308_c
   NADH + lawsone <-> 2-Hydroxy-hydronaphthoquinone + NAD(+)  (cytosol)

4289. MNXR102248_c
   2 H(+) + NADH + glutarate <-> 5-oxopentanoate + NAD(+) + H2O  (cytosol)

4290. MNXR114286_c
   H(+) + NADH + 5-oxopentanoate <-> 5-hydroxypentanoate + NAD(+)  (cytosol)

4291. MNXR108625_c
   acetyl-CoA + 5-hydroxypentanoate <-> acetate + 5-hydroxy-pentanoyl-CoA  (cytosol)

4292. MNXR101860_c
   N-acetyl-L-glutamate 5-semialdehyde + H2O <-> L-glutamate 5-semialdehyde + acetate  (cytosol)

4293. MNXR103352_c
   L-glutamate 5-semialdehyde + NAD(+) + H2O <-> 2 H(+) + NADH + L-glutamate  (cytosol)

4294. MNXR100277_c
   L-glutamyl 5-phosphate + ADP <-> ATP + L-glutamate  (cytosol)

4295. MNXR100288_c
   D-glutamate <-> L-glutamate  (cytosol)

4296. MNXR101011_c
   L-alanine + L-glutamate <-> L-alanyl-L-glutamate + H2O  (cytosol)

4297. MNXR133489_c
   L-Alanyl-D-glutamyl-L-lysyl-D-alanyl-D-alanine <-> L-lysine-D-alanine-D-alanine + L-alanyl-L-glutamate  (cytosol)

4298. MNXR133490_c
   L-Alanyl-D-glutamyl-L-lysyl-D-alanine <-> L-lysine-D-alanine + L-alanyl-L-glutamate  (cytosol)

4299. MNXR133491_c
   L-lysine + L-alanyl-L-glutamate <-> L-Alanyl-D-glutamyl-L-lysyl-D-alanine  (cytosol)

4300. MNXR95690_c
   L-alanyl-D-glutamate <-> L-alanyl-L-glutamate  (cytosol)

4301. MNXR101943_c
   formamide + L-glutamate <-> N-Formimino-L-glutamate + H2O  (cytosol)

4302. MNXR95027_c
   N-Formimino-L-glutamate <-> 3-(4-oxo-4,5-dihydro-1H-imidazol-5-yl)propanoic acid + H2O  (cytosol)

4303. MNXR134189_c
   2 hydantoin-5-propionic acid <-> O2 + 2 3-(4-oxo-4,5-dihydro-1H-imidazol-5-yl)propanoic acid  (cytosol)

4304. MNXR135313_c
   Formylisoglutamate <-> 3-(4-oxo-4,5-dihydro-1H-imidazol-5-yl)propanoic acid + H2O  (cytosol)

4305. MNXR136680_c
   formate + 4-oxoglutaramate + NH4(+) <-> O2 + 3-(4-oxo-4,5-dihydro-1H-imidazol-5-yl)propanoic acid + H2O  (cytosol)

4306. MNXR136697_c
   AH2 + formate + 4-oxoglutaramate + NH4(+) <-> A + 3-(4-oxo-4,5-dihydro-1H-imidazol-5-yl)propanoic acid + 3 H2O  (cytosol)

4307. MNXR126162_c
   AH2 + (9Z,12Z)-octadecadienoate + O2 <-> crepenynate + A + H2O  (cytosol)

4308. MNXR109796_c
   (9Z,12Z)-octadecadienoate + 2 Ferrocytochrome b5 + O2 <-> crepenynate + 2 Ferricytochrome b5 + 2 H2O  (cytosol)

4309. MNXR166277_c
   AH2 + (9Z,12Z)-octadecadienoate + O2 <-> crepenynate + A + 2 H2O  (cytosol)

4310. MNXR173944_c
   (9Z,12Z)-octadecadienoate + NAD(P)H + O2 <-> NAD(P)+ + crepenynate + 2 H2O  (cytosol)

4311. MNXR115788_c
   NAD(P)+ + 23,24-dihydrocucurbitacin B <-> NAD(P)H + cucurbitacin B  (cytosol)

4312. MNXR115863_c
   NAD(P)+ + 17alpha-estradiol <-> NAD(P)H + estrone  (cytosol)

4313. MNXR115905_c
   (2R)-3-phospho-glyceroyl phosphate + NAD(P)H <-> NAD(P)+ + D-glyceraldehyde 3-phosphate + phosphate  (cytosol)

4314. MNXR115910_c
   GDP-4-dehydro-alpha-D-rhamnose + NAD(P)H <-> NAD(P)+ + GDP-alpha-D-rhamnose  (cytosol)

4315. MNXR115911_c
   GDP-4-dehydro-alpha-D-rhamnose + NAD(P)H <-> NAD(P)+ + GDP-6-deoxy-alpha-D-talose  (cytosol)

4316. MNXR115916_c
   NAD(P)+ + D-gluconate <-> NAD(P)H + 5-dehydro-D-gluconate  (cytosol)

4317. MNXR115918_c
   D-glucose + NAD(P)+ <-> NAD(P)H + D-glucono-1,5-lactone  (cytosol)

4318. MNXR115927_c
   NAD(P)+ + L-glutamate + H2O <-> NAD(P)H + 2-oxoglutarate + NH4(+)  (cytosol)

4319. MNXR115935_c
   NAD(P)+ + sn-glycerol 3-phosphate <-> NAD(P)H + dihydroxyacetone phosphate  (cytosol)

4320. MNXR115966_c
   NAD(P)+ + L-homoserine <-> NAD(P)H + L-aspartate 4-semialdehyde  (cytosol)

4321. MNXR115974_c
   NAD(P)+ + (R)-glycerate <-> NAD(P)H + 3-hydroxypyruvate  (cytosol)

4322. MNXR115977_c
   3-(imidazol-5-yl)pyruvate + NAD(P)H <-> NAD(P)+ + (S)-3-(imidazol-5-yl)lactate  (cytosol)

4323. MNXR115978_c
   NAD(P)+ + indan-1-ol <-> indan-1-one + NAD(P)H  (cytosol)

4324. MNXR109578_c
   2 NADH + 2 indan-1-one + O2 <-> 2 3,4-dihydrocoumarin + 2 NAD(+)  (cytosol)

4325. MNXR108345_c
   H(+) + 3-(2-hydroxyphenyl)propanoate <-> 3,4-dihydrocoumarin + H2O  (cytosol)

4326. MNXR109580_c
   2 indan-1-one + O2 + 2 NADPH <-> 2 3,4-dihydrocoumarin + 2 NADP(+)  (cytosol)

4327. MNXR122199_c
   H(+) + coumarin + NADPH <-> 3,4-dihydrocoumarin + NADP(+)  (cytosol)

4328. MNXR102286_c
   H(+) + aflatoxin B1 + O2 + NADPH <-> NADP(+) + aflatoxin B1 exo-8,9-epoxide + H2O  (cytosol)

4329. MNXR102291_c
   H(+) + leukotriene B4 + O2 + NADPH <-> NADP(+) + 20-hydroxy-leukotriene B4 + H2O  (cytosol)

4330. MNXR102292_c
   H(+) + Ebastine + O2 + NADPH <-> NADP(+) + Hydroxylated ebastine + H2O  (cytosol)

4331. MNXR102293_c
   H(+) + (5Z,8Z,11Z,14Z)-eicosatetraenoate + O2 + NADPH <-> (18R)-hydroxy-(5Z,8Z,11Z,14Z)-eicosatetraenoate + NADP(+) + H2O  (cytosol)

4332. MNXR102295_c
   H(+) + O2 + NADPH + 25-hydroxycholesterol <-> NADP(+) + 7alpha,25-dihydroxycholesterol + H2O  (cytosol)

4333. MNXR102299_c
   2 W-carboxy leukotriene B4 + 2 NADP(+) + 4 H2O <-> 2 20-hydroxy-leukotriene B4 + 3 O2 + 2 NADPH  (cytosol)

4334. MNXR103765_c
   H(+) + NADH + 20-oxo-leukotriene B4 <-> 20-hydroxy-leukotriene B4 + NAD(+)  (cytosol)

4335. MNXR103768_c
   H(+) + 20-hydroxy-leukotriene B4 + O2 + NADPH <-> NADP(+) + 20-dihydroxyleukotriene B4 + H2O  (cytosol)

4336. MNXR102300_c
   H(+) + cholesterol + O2 + NADPH <-> NADP(+) + 20-hydroxycholesterol + H2O  (cytosol)

4337. MNXR102302_c
   2 H(+) + (S)-1-pyrroline-5-carboxylate + NADPH <-> L-proline + NADP(+)  (cytosol)

4338. MNXR102218_c
   L-proline + NH4(+) <-> L-ornithine  (cytosol)

4339. MNXR102137_c
   carbamoyl phosphate + L-ornithine <-> H(+) + L-citrulline + phosphate  (cytosol)

4340. MNXR106633_c
   CO2 + NH4(+) + L-ornithine <-> 2 H(+) + L-citrulline + H2O  (cytosol)

4341. MNXR107556_c
   N(omega),N(omega)-dimethyl-L-arginine + H2O <-> L-citrulline + dimethylamine  (cytosol)

4342. MNXR112547_c
   acetate + L-citrulline <-> N(2)-acetyl-L-citrulline + H2O  (cytosol)

4343. MNXR110930_c
   carbamoyl phosphate + N(2)-acetyl-L-ornithine <-> H(+) + N(2)-acetyl-L-citrulline + phosphate  (cytosol)

4344. MNXR126236_c
   methylamine + L-citrulline <-> N(omega)-methyl-L-arginine + H2O  (cytosol)